Transport, Outer Membrane Porin in Escherichia coli str. K-12 substr. MG1655 (part 2 of 2)
Subsystem of iJO1366 (benit005/ADI_pathway), a genome-scale metabolic model of Escherichia coli str. K-12 substr. MG1655. It holds 270 reactions and 7 genes.
The model file names no subsystems; reactions are grouped by the subsystem or pathway that their identifiers have in BiGG, VMH, KEGG or MetaCyc, so a group may be only a fragment of its pathway.

- (R)-Glycerate [extracellular space] ⇌ (R)-Glycerate [periplasm]. D-glycerate transport via diffusion (extracellular to periplasm), encoded by phoE [b0241] or ompF [b0929] or ompN [b1377] or ompC [b2215]. MetaNetX MNXR100323.
- GTP [extracellular space] ⇌ GTP [periplasm]. GTP transport via diffusion (extracellular to periplasm), encoded by phoE [b0241] or ompF [b0929] or ompN [b1377] or ompC [b2215]. MetaNetX MNXR100462.
- Hydrogen peroxide [extracellular space] ⇌ Hydrogen peroxide [periplasm]. Hydrogen peroxide transport via diffusion (external), encoded by phoE [b0241] or ompF [b0929] or ompN [b1377] or ompC [b2215]. MetaNetX MNXR98640.
- H2O [extracellular space] ⇌ H2O [periplasm]. H2O transport via diffusion (extracellular to periplasm), encoded by ompA [b0957] or ompL [b3875] or ompC [b2215] or phoE [b0241] or ompG [b1319] or ompN [b1377] or ompF [b0929] (can also be spontaneous). Rhea 29668, 29669; MetaNetX MNXR98641.
- Glycolate [extracellular space] ⇌ Glycolate [periplasm]. Glycolate transport via diffusion (extracellular to periplasm), encoded by phoE [b0241] or ompF [b0929] or ompN [b1377] or ompC [b2215]. Rhea 29448, 29450; MetaNetX MNXR100333.
- Glycerol [extracellular space] ⇌ Glycerol [periplasm]. Glycerol transport via diffusion (extracellular to periplasm), encoded by phoE [b0241] or ompF [b0929] or ompN [b1377] or ompC [b2215]. Rhea 29676, 29678; MetaNetX MNXR100343.
- Hydrogen sulfide [extracellular space] ⇌ Hydrogen sulfide [periplasm]. H2s transport via diffusion (extracellular to periplasm), encoded by phoE [b0241] or ompF [b0929] or ompN [b1377] or ompC [b2215]. MetaNetX MNXR100494.
- Hydrogen [extracellular space] ⇌ Hydrogen [periplasm]. Hydrogen transport via diffusion (extracellular to periplasm), encoded by phoE [b0241] or ompF [b0929] or ompN [b1377] or ompC [b2215]. MetaNetX MNXR100495.
- 3-hydroxycinnamic acid [extracellular space] ⇌ 3-hydroxycinnamic acid [periplasm]. 3-hydroxycinnamic acid transport via diffusion (extracellular to periplasm), encoded by phoE [b0241] or ompF [b0929] or ompN [b1377] or ompC [b2215]. MetaNetX MNXR100571.
- Glycine [extracellular space] ⇌ Glycine [periplasm]. Glycine transport via diffusion (extracellular to periplasm), encoded by phoE [b0241] or ompF [b0929] or ompN [b1377] or ompC [b2215]. MetaNetX MNXR100371.
- GMP [extracellular space] ⇌ GMP [periplasm]. GMP transport via diffusion (extracellular to periplasm), encoded by ompN [b1377] or ompC [b2215] or phoE [b0241] or ompF [b0929]. MetaNetX MNXR100386.
- Mercury charged 2 [extracellular space] ⇌ Mercury charged 2 [periplasm]. Mercury (Hg+2) transport via diffusion (extracellular to periplasm), encoded by phoE [b0241] or ompF [b0929] or ompN [b1377] or ompC [b2215]. Rhea 32815, 32817; MetaNetX MNXR100625.
- L-Histidine [extracellular space] ⇌ L-Histidine [periplasm]. L-histidine transport via diffusion (extracellular to periplasm), encoded by phoE [b0241] or ompF [b0929] or ompN [b1377] or ompC [b2215]. MetaNetX MNXR100649.
- L-Homoserine [extracellular space] ⇌ L-Homoserine [periplasm]. L-homoserine transport via diffusion (extracellular to periplasm), encoded by phoE [b0241] or ompF [b0929] or ompN [b1377] or ompC [b2215]. MetaNetX MNXR100678.
- Guanosine [extracellular space] ⇌ Guanosine [periplasm]. Guanosine transport via diffusion (extracellular to periplasm), encoded by phoE [b0241] or ompF [b0929] or ompN [b1377] or ompC [b2215]. MetaNetX MNXR100433.
- Oxidized glutathione [extracellular space] ⇌ Oxidized glutathione [periplasm]. Glutathione (ox) transport via diffusion (extracellular to periplasm), encoded by phoE [b0241] or ompF [b0929] or ompN [b1377] or ompC [b2215]. MetaNetX MNXR100443.
- 3-(3-hydroxy-phenyl)propionate [extracellular space] ⇌ 3-(3-hydroxy-phenyl)propionate [periplasm]. 3-(3-hydroxyphenyl)propionate transport via diffusion (extracellular to periplasm), encoded by ompF [b0929] or ompN [b1377] or ompC [b2215] or phoE [b0241]. MetaNetX MNXR100697.
- Reduced glutathione [extracellular space] ⇌ Reduced glutathione [periplasm]. Glutathione transport via diffusion (extracellular to periplasm), encoded by phoE [b0241] or ompF [b0929] or ompN [b1377] or ompC [b2215]. MetaNetX MNXR100449.
- Hexanoate (n-C6:0) [extracellular space] ⇌ Hexanoate (n-C6:0) [periplasm]. Hexanoate transport via diffusion (extracellular to periplasm), encoded by ompC [b2215] or phoE [b0241] or ompF [b0929] or ompN [b1377]. MetaNetX MNXR100750.
- Isethionic acid [extracellular space] ⇌ Isethionic acid [periplasm]. Isethionate transport via diffusion (extracellular to periplasm), encoded by phoE [b0241] or ompF [b0929] or ompN [b1377] or ompC [b2215]. MetaNetX MNXR100881.
- Hypoxanthine [extracellular space] ⇌ Hypoxanthine [periplasm]. Hypoxanthine transport via diffusion (extracellular to periplasm), encoded by phoE [b0241] or ompF [b0929] or ompN [b1377] or ompC [b2215]. MetaNetX MNXR100749.
- H+ [extracellular space] ⇌ H+ [periplasm]. Proton transport via diffusion (extracellular to periplasm), encoded by ompF [b0929] or ompN [b1377] or ompC [b2215] or phoE [b0241]. Rhea 34980, 34981; MetaNetX MNXR100765.
- Potassium [extracellular space] ⇌ Potassium [periplasm]. Potassium transport via diffusion (extracellular to periplasm), encoded by phoE [b0241] or ompF [b0929] or ompN [b1377] or ompC [b2215]. Rhea 29463, 29464; MetaNetX MNXR100950.
- L-Lactate [extracellular space] ⇌ L-Lactate [periplasm]. L-lactate transport via diffusion (extracellular to periplasm), encoded by ompF [b0929] or ompN [b1377] or ompC [b2215] or phoE [b0241]. Rhea 34989, 34988; MetaNetX MNXR100999.
- L-alanine-D-glutamate [extracellular space] ⇌ L-alanine-D-glutamate [periplasm]. L-alanyl-D-glutamate transport via diffusion (extracellular to periplasm), encoded by ompC [b2215] or ompN [b1377] or phoE [b0241] or ompF [b0929]. Rhea 35127, 35128; MetaNetX MNXR101003.
- L-Idonate [extracellular space] ⇌ L-Idonate [periplasm]. L-idonate transport via diffusion (extracellular to periplasm), encoded by phoE [b0241] or ompF [b0929] or ompN [b1377] or ompC [b2215]. MetaNetX MNXR100804.
- Lipoate [extracellular space] ⇌ Lipoate [periplasm]. Lipoate transport via diffusion (extracellular to periplasm), encoded by ompN [b1377] or ompC [b2215] or ompF [b0929] or phoE [b0241]. Rhea 29755, 29758; MetaNetX MNXR101092.
- L-alanine-L-glutamate [extracellular space] ⇌ L-alanine-L-glutamate [periplasm]. L-alanyl-L-glutamate transport via diffusion (extracellular to periplasm), encoded by ompC [b2215] or ompN [b1377] or phoE [b0241] or ompF [b0929]. Rhea 35136, 35137; MetaNetX MNXR101005.
- L-Isoleucine [extracellular space] ⇌ L-Isoleucine [periplasm]. L-isoleucine transport via diffusion (extracellular to periplasm), encoded by phoE [b0241] or ompF [b0929] or ompN [b1377] or ompC [b2215]. MetaNetX MNXR100824.
- IMP [extracellular space] ⇌ IMP [periplasm]. IMP transport via diffusion (extracellular to periplasm), encoded by phoE [b0241] or ompF [b0929] or ompN [b1377] or ompC [b2215]. MetaNetX MNXR100831.
- Indole [extracellular space] ⇌ Indole [periplasm]. Indole transport via diffusion (extracellular to periplasm), encoded by phoE [b0241] or ompF [b0929] or ompN [b1377] or ompC [b2215]. MetaNetX MNXR100836.
- Myo-Inositol [extracellular space] ⇌ Myo-Inositol [periplasm]. Inositol transport via diffusion (extracellular to periplasm), encoded by phoE [b0241] or ompF [b0929] or ompN [b1377] or ompC [b2215]. Rhea 32867, 32869; MetaNetX MNXR100848.
- Lactose [extracellular space] ⇌ Lactose [periplasm]. Lactose transport via diffusion (extracellular to periplasm), encoded by phoE [b0241] or ompF [b0929] or ompN [b1377] or ompC [b2215]. MetaNetX MNXR101027.
- L-Leucine [extracellular space] ⇌ L-Leucine [periplasm]. L-leucine transport via diffusion (extracellular to periplasm), encoded by phoE [b0241] or ompF [b0929] or ompN [b1377] or ompC [b2215]. MetaNetX MNXR101057.
- L-Lysine [extracellular space] ⇌ L-Lysine [periplasm]. L-lysine transport via diffusion (extracellular to periplasm), encoded by phoE [b0241] or ompF [b0929] or ompN [b1377] or ompC [b2215]. MetaNetX MNXR101269.
- L-Lyxose [extracellular space] ⇌ L-Lyxose [periplasm]. L-Lyxose transport via diffusion (extracellular to periplasm), encoded by phoE [b0241] or ompF [b0929] or ompN [b1377] or ompC [b2215]. MetaNetX MNXR101272.
- D-Malate [extracellular space] ⇌ D-Malate [periplasm]. D-Malate transport via diffusion (extracellular to periplasm), encoded by ompC [b2215] or ompN [b1377] or phoE [b0241] or ompF [b0929]. MetaNetX MNXR101341.
- Melibiose [extracellular space] ⇌ Melibiose [periplasm]. Melibiose transport via diffusion (extracellular to periplasm), encoded by phoE [b0241] or ompF [b0929] or ompN [b1377] or ompC [b2215]. MetaNetX MNXR138589.
- Methanol [extracellular space] ⇌ Methanol [periplasm]. Methanol transport via diffusion (extracellular to periplasm), encoded by ompN [b1377] or ompF [b0929] or ompC [b2215] or phoE [b0241]. Rhea 34873, 34872; MetaNetX MNXR101464.
- D-Methionine [extracellular space] ⇌ D-Methionine [periplasm]. D-methionine transport via diffusion (extracellular to periplasm), encoded by phoE [b0241] or ompF [b0929] or ompN [b1377] or ompC [b2215]. Rhea 34913, 34912; MetaNetX MNXR101473.
- L-Methionine Sulfoxide [extracellular space] ⇌ L-Methionine Sulfoxide [periplasm]. L-methionine S-oxide diffusion (extracellular), encoded by phoE [b0241] or ompF [b0929] or ompN [b1377] or ompC [b2215]. MetaNetX MNXR101483.
- L-Malate [extracellular space] ⇌ L-Malate [periplasm]. Malate transport via diffusion (extracellular to periplasm), encoded by phoE [b0241] or ompF [b0929] or ompN [b1377] or ompC [b2215]. MetaNetX MNXR101367.
- L-methionine-R-sulfoxide [extracellular space] ⇌ L-methionine-R-sulfoxide [periplasm]. L-methionine R-oxide diffusion (extracellular), encoded by phoE [b0241] or ompF [b0929] or ompN [b1377] or ompC [b2215]. MetaNetX MNXR138593.
- D-Mannose 6-phosphate [extracellular space] ⇌ D-Mannose 6-phosphate [periplasm]. Mannose 6-phosphate transport via diffusion (extracellular to periplasm), encoded by phoE [b0241] or ompF [b0929] or ompN [b1377] or ompC [b2215]. MetaNetX MNXR101385.
- 2(alpha-D-Mannosyl)-D-glycerate [extracellular space] ⇌ 2(alpha-D-Mannosyl)-D-glycerate [periplasm]. 2-O-alpha-mannosyl-D-glycerate transport via diffusion (extracellular to periplasm), encoded by phoE [b0241] or ompF [b0929] or ompN [b1377] or ompC [b2215]. MetaNetX MNXR101395.
- L-Methionine [extracellular space] ⇌ L-Methionine [periplasm]. L-methionine transport via diffusion (extracellular to periplasm), encoded by phoE [b0241] or ompF [b0929] or ompN [b1377] or ompC [b2215]. MetaNetX MNXR101493.
- D-Mannose [extracellular space] ⇌ D-Mannose [periplasm]. D-mannose transport via diffusion (extracellular to periplasm), encoded by phoE [b0241] or ompF [b0929] or ompN [b1377] or ompC [b2215]. MetaNetX MNXR101402.
- Magnesium [extracellular space] ⇌ Magnesium [periplasm]. Magnesium (Mg+2) transport via diffusion (extracellular to periplasm), encoded by phoE [b0241] or ompF [b0929] or ompN [b1377] or ompC [b2215]. Rhea 29827, 29828; MetaNetX MNXR101507.
- Minocycline [extracellular space] ⇌ Minocycline [periplasm]. Minocycline transport via diffusion (extracellular to periplasm), encoded by ompN [b1377] or ompC [b2215] or ompF [b0929] or phoE [b0241]. Rhea 35168, 35167; MetaNetX MNXR101582.
- S-Methyl-L-methionine [extracellular space] ⇌ S-Methyl-L-methionine [periplasm]. S-methyl-L-methionine transport via diffusion (extracellular to periplasm), encoded by phoE [b0241] or ompF [b0929] or ompN [b1377] or ompC [b2215]. MetaNetX MNXR101659.
- Molybdate [extracellular space] ⇌ Molybdate [periplasm]. Molybdate transport via diffusion (extracellular to periplasm), encoded by phoE [b0241] or ompF [b0929] or ompN [b1377] or ompC [b2215]. Rhea 34909, 34907; MetaNetX MNXR101690.
- D-Mannitol [extracellular space] ⇌ D-Mannitol [periplasm]. Mannitol transport via diffusion (extracellular to periplasm), encoded by phoE [b0241] or ompF [b0929] or ompN [b1377] or ompC [b2215]. MetaNetX MNXR101678.
- Manganese [extracellular space] ⇌ Manganese [periplasm]. Manganese (Mn+2) transport via diffusion (extracellular to periplasm), encoded by phoE [b0241] or ompF [b0929] or ompN [b1377] or ompC [b2215]. Rhea 28702, 28699; MetaNetX MNXR101670.
- Ammonium [extracellular space] ⇌ Ammonium [periplasm]. Ammonia transport via diffusion (extracellular to periplasm), encoded by phoE [b0241] or ompF [b0929] or ompN [b1377] or ompC [b2215]. Rhea 28749, 28748; MetaNetX MNXR101950.
- Methanesulfonate [extracellular space] ⇌ Methanesulfonate [periplasm]. Methanesulfonate transport via diffusion (extracellular to periplasm), encoded by phoE [b0241] or ompF [b0929] or ompN [b1377] or ompC [b2215]. MetaNetX MNXR101742.
- Nitrous oxide [extracellular space] ⇌ Nitrous oxide [periplasm]. Nitrious oxide transport via diffusion (extracellular to periplasm), encoded by phoE [b0241] or ompF [b0929] or ompN [b1377] or ompC [b2215]. MetaNetX MNXR101797.
- Nickel [extracellular space] ⇌ Nickel [periplasm]. Nickel transport via diffusion (extracellular to periplasm), encoded by phoE [b0241] or ompF [b0929] or ompN [b1377] or ompC [b2215]. Rhea 29833, 29831; MetaNetX MNXR101958.
- Nicotinate [extracellular space] ⇌ Nicotinate [periplasm]. Nicotinic acid transport via diffusion (extracellular to periplasm), encoded by phoE [b0241] or ompF [b0929] or ompN [b1377] or ompC [b2215]. MetaNetX MNXR101808.
- NMN [extracellular space] ⇌ NMN [periplasm]. NMN transport via diffusion (extracellular to periplasm), encoded by phoE [b0241] or ompF [b0929] or ompN [b1377] or ompC [b2215]. Rhea 28485, 28483; MetaNetX MNXR101972.
- Nitrite [extracellular space] ⇌ Nitrite [periplasm]. Nitrite transport via diffusion (extracellular to periplasm), encoded by phoE [b0241] or ompF [b0929] or ompN [b1377] or ompC [b2215]. Rhea 28983, 28986; MetaNetX MNXR101912.
- Nitrate [extracellular space] ⇌ Nitrate [periplasm]. Nitrate transport via diffusion (extracellular to periplasm), encoded by ompN [b1377] or phoE [b0241] or ompF [b0929] or ompC [b2215]. Rhea 34924, 34926; MetaNetX MNXR101992.
- Sodium [extracellular space] ⇌ Sodium [periplasm]. Sodium transport via diffusion (extracellular to periplasm), encoded by phoE [b0241] or ompF [b0929] or ompN [b1377] or ompC [b2215]. Rhea 34963, 34966; MetaNetX MNXR101804.
- Nitric oxide [extracellular space] ⇌ Nitric oxide [periplasm]. Nitric oxide transport via diffusion (extracellular to periplasm), encoded by phoE [b0241] or ompF [b0929] or ompN [b1377] or ompC [b2215]. MetaNetX MNXR101998.
- Ornithine [extracellular space] ⇌ Ornithine [periplasm]. Ornithine transport via diffusion (extracellular to periplasm), encoded by phoE [b0241] or ompF [b0929] or ompN [b1377] or ompC [b2215]. MetaNetX MNXR102223.
- Orotate [extracellular space] ⇌ Orotate [periplasm]. Orotate transport via diffusion (extracellular to periplasm), encoded by ompC [b2215] or ompN [b1377] or ompF [b0929] or phoE [b0241]. MetaNetX MNXR102230.
- Phenylacetaldehyde [extracellular space] ⇌ Phenylacetaldehyde [periplasm]. Phenethylacetaldehyde transport via diffusion (extracellular to periplasm), encoded by phoE [b0241] or ompF [b0929] or ompN [b1377] or ompC [b2215]. MetaNetX MNXR102312.
- Superoxide anion [extracellular space] ⇌ Superoxide anion [periplasm]. Superoxide anion transport via diffusion (extracellular to periplasm), encoded by ompN [b1377] or ompC [b2215] or phoE [b0241] or ompF [b0929]. MetaNetX MNXR102089.
- O2 [extracellular space] ⇌ O2 [periplasm]. Oxygen transport via diffusion (extracellular to periplasm), encoded by phoE [b0241] or ompF [b0929] or ompN [b1377] or ompC [b2215]. MetaNetX MNXR102090.
- Octanoate (n-C8:0) [extracellular space] ⇌ Octanoate (n-C8:0) [periplasm]. Octanoate transport via diffusion (extracellular to periplasm), encoded by phoE [b0241] or ompF [b0929] or ompN [b1377] or ompC [b2215]. Rhea 29761, 29762; MetaNetX MNXR99126.
- Phenethylamine [extracellular space] ⇌ Phenethylamine [periplasm]. Phenethylamine transport via diffusion (extracellular to periplasm), encoded by phoE [b0241] or ompF [b0929] or ompN [b1377] or ompC [b2215]. Rhea 29745, 29744; MetaNetX MNXR102462.
- L-Phenylalanine [extracellular space] ⇌ L-Phenylalanine [periplasm]. L-phenylalanine transport via diffusion (extracellular to periplasm), encoded by phoE [b0241] or ompF [b0929] or ompN [b1377] or ompC [b2215]. Rhea 27952, 27951; MetaNetX MNXR102637.
- Phosphate [extracellular space] ⇌ Phosphate [periplasm]. Phosphate transport via diffusion (extracellular to periplasm), encoded by phoE [b0241] or ompF [b0929] or ompN [b1377] or ompC [b2215]. Rhea 32824, 32826; MetaNetX MNXR102871.
- (R)-Pantothenate [extracellular space] ⇌ (R)-Pantothenate [periplasm]. Pantothenate transport via diffusion (extracellular to periplasm), encoded by phoE [b0241] or ompF [b0929] or ompN [b1377] or ompC [b2215]. Rhea 34978, 34975; MetaNetX MNXR103051.
- Propanal [extracellular space] ⇌ Propanal [periplasm]. Propanal transport via diffusion (extracellular to periplasm), encoded by phoE [b0241] or ompF [b0929] or ompN [b1377] or ompC [b2215]. MetaNetX MNXR103071.
- Propionate (n-C3:0) [extracellular space] ⇌ Propionate (n-C3:0) [periplasm]. Propionate transport via diffusion, encoded by ompN [b1377] or ompF [b0929] or ompC [b2215] or phoE [b0241]. MetaNetX MNXR103094.
- Pyridoxal [extracellular space] ⇌ Pyridoxal [periplasm]. Pyridoxal transport via diffusion (extracellular), encoded by ompC [b2215] or ompF [b0929] or ompN [b1377] or phoE [b0241]. Rhea 28462, 28465; MetaNetX MNXR103370.
- Phenylpropanoate [extracellular space] ⇌ Phenylpropanoate [periplasm]. 3-phenylpropionate transport via diffusion (extracellular to periplasm), encoded by phoE [b0241] or ompF [b0929] or ompN [b1377] or ompC [b2215]. Rhea 29748, 29750; MetaNetX MNXR103136.
- Phosphonate [extracellular space] ⇌ Phosphonate [periplasm]. Phosphonate transport via diffusion (extracellular to periplasm), encoded by phoE [b0241] or ompF [b0929] or ompN [b1377] or ompC [b2215]. MetaNetX MNXR103151.
- L-Prolinylglycine [extracellular space] ⇌ L-Prolinylglycine [periplasm]. L-Prolinylglycine transport via diffusion (extracellular to periplasm), encoded by phoE [b0241] or ompF [b0929] or ompN [b1377] or ompC [b2215]. MetaNetX MNXR103191.
- L-Proline [extracellular space] ⇌ L-Proline [periplasm]. L-proline transport via diffusion (extracellular to periplasm), encoded by ompN [b1377] or ompC [b2215] or phoE [b0241] or ompF [b0929]. MetaNetX MNXR103213.
- Psicoselysine [extracellular space] ⇌ Psicoselysine [periplasm]. Psicoselysine transporter via diffusion (extracellular), encoded by ompC [b2215] or ompN [b1377] or phoE [b0241] or ompF [b0929]. Rhea 28450, 28453; MetaNetX MNXR103228.
- D-Sorbitol [extracellular space] ⇌ D-Sorbitol [periplasm]. D-sorbitol transport via diffusion (extracellular to periplasm), encoded by phoE [b0241] or ompF [b0929] or ompN [b1377] or ompC [b2215]. MetaNetX MNXR104288.
- O-Phospho-L-serine [extracellular space] ⇌ O-Phospho-L-serine [periplasm]. Phospho-L-serine transport via diffusion (extracellular to periplasm), encoded by phoE [b0241] or ompF [b0929] or ompN [b1377] or ompC [b2215]. MetaNetX MNXR103246.
- Selenate [extracellular space] ⇌ Selenate [periplasm]. Selenate transport via diffusion (extracellular to periplasm), encoded by ompN [b1377] or ompF [b0929] or ompC [b2215] or phoE [b0241]. Rhea 34889, 34887; MetaNetX MNXR104327.
- Pyruvate [extracellular space] ⇌ Pyruvate [periplasm]. Pyruvate transport via diffusion (extracellular to periplasm), encoded by phoE [b0241] or ompF [b0929] or ompN [b1377] or ompC [b2215]. MetaNetX MNXR103384.
- L-Serine [extracellular space] ⇌ L-Serine [periplasm]. L-serine transport via diffusion (extracellular to periplasm), encoded by phoE [b0241] or ompF [b0929] or ompN [b1377] or ompC [b2215]. Rhea 35033, 35034; MetaNetX MNXR104354.
- Putrescine [extracellular space] ⇌ Putrescine [periplasm]. Putrescine transport via diffusion (extracellular to periplasm), encoded by phoE [b0241] or ompF [b0929] or ompN [b1377] or ompC [b2215]. MetaNetX MNXR103339.
- Quinate [extracellular space] ⇌ Quinate [periplasm]. Quinate transport via diffusion (extracellular to periplasm), encoded by ompC [b2215] or ompN [b1377] or phoE [b0241] or ompF [b0929]. Rhea 35197, 35195; MetaNetX MNXR103397.
- Shikimate [extracellular space] ⇌ Shikimate [periplasm]. Shikimate transport via diffusion (extracellular to periplasm), encoded by phoE [b0241] or ompF [b0929] or ompN [b1377] or ompC [b2215]. MetaNetX MNXR104394.
- Selenite [extracellular space] ⇌ Selenite [periplasm]. Selenite transport via diffusion (extracellular to periplasm), encoded by ompN [b1377] or ompF [b0929] or ompC [b2215] or phoE [b0241]. Rhea 34894, 34891; MetaNetX MNXR104325.
- Sulfur dioxide [extracellular space] ⇌ Sulfur dioxide [periplasm]. SO2 transport via diffusion (extracellular to periplasm), encoded by phoE [b0241] or ompF [b0929] or ompN [b1377] or ompC [b2215]. MetaNetX MNXR104456.
- Sulfite [extracellular space] ⇌ Sulfite [periplasm]. Sulfite transport via diffusion (extracellular to periplasm), encoded by phoE [b0241] or ompF [b0929] or ompN [b1377] or ompC [b2215]. MetaNetX MNXR104460.
- Sulfate [extracellular space] ⇌ Sulfate [periplasm]. Sulfate transport via diffusion (extracellular to periplasm), encoded by phoE [b0241] or ompF [b0929] or ompN [b1377] or ompC [b2215]. Rhea 34983, 34984; MetaNetX MNXR104469.
- Pyridoxamine [extracellular space] ⇌ Pyridoxamine [periplasm]. Pyridoxamine transport via diffusion (extracellular), encoded by ompC [b2215] or ompF [b0929] or ompN [b1377] or phoE [b0241]. Rhea 28468, 28467; MetaNetX MNXR103358.
- Pyridoxine [extracellular space] ⇌ Pyridoxine [periplasm]. Pyridoxine transport via diffusion (extracellular), encoded by ompC [b2215] or ompF [b0929] or ompN [b1377] or phoE [b0241]. Rhea 28472, 28470; MetaNetX MNXR103364.
- Spermidine [extracellular space] ⇌ Spermidine [periplasm]. Spermidine transport via diffusion (extracellular to periplasm), encoded by phoE [b0241] or ompF [b0929] or ompN [b1377] or ompC [b2215]. Rhea 35040, 35039; MetaNetX MNXR104495.
- Thiamin [extracellular space] ⇌ Thiamin [periplasm]. Thiamine transport via diffusion (extracellular to periplasm), encoded by phoE [b0241] or ompF [b0929] or ompN [b1377] or ompC [b2215]. MetaNetX MNXR131128.
- L-Threonine O-3-phosphate [extracellular space] ⇌ L-Threonine O-3-phosphate [periplasm]. Phospho-L-threonine transport via diffusion (extracellular to periplasm), encoded by phoE [b0241] or ompF [b0929] or ompN [b1377] or ompC [b2215]. MetaNetX MNXR104845.
- Succinate [extracellular space] ⇌ Succinate [periplasm]. Succinate transport via diffusion (extracellular to periplasm), encoded by phoE [b0241] or ompF [b0929] or ompN [b1377] or ompC [b2215]. MetaNetX MNXR104619.
- L-Threonine [extracellular space] ⇌ L-Threonine [periplasm]. L-threonine transport via diffusion (extracellular to periplasm), encoded by phoE [b0241] or ompF [b0929] or ompN [b1377] or ompC [b2215]. Rhea 35022, 35020; MetaNetX MNXR104852.
- Sucrose [extracellular space] ⇌ Sucrose [periplasm]. Sucrose transport transport via diffusion (extracellular to periplasm), encoded by phoE [b0241] or ompF [b0929] or ompN [b1377] or ompC [b2215]. MetaNetX MNXR104641.
- Thymine [extracellular space] ⇌ Thymine [periplasm]. Thymine transport via diffusion (extracellular to periplasm), encoded by ompF [b0929] or ompN [b1377] or ompC [b2215] or phoE [b0241]. MetaNetX MNXR104853.
- Alpha-D-Ribose 5-phosphate [extracellular space] ⇌ Alpha-D-Ribose 5-phosphate [periplasm]. Ribose 5-phosphate transport via diffusion (extracellular to periplasm), encoded by phoE [b0241] or ompF [b0929] or ompN [b1377] or ompC [b2215]. MetaNetX MNXR103411.
- Trimethylamine N-oxide [extracellular space] ⇌ Trimethylamine N-oxide [periplasm]. Trimethylamine N-oxide transport via diffusion (extracellular to periplasm), encoded by phoE [b0241] or ompF [b0929] or ompN [b1377] or ompC [b2215]. MetaNetX MNXR104882.
- Sulfoacetate [extracellular space] ⇌ Sulfoacetate [periplasm]. Sulfoaceate transport via diffusion (extracellular to periplasm), encoded by ompN [b1377] or ompC [b2215] or phoE [b0241] or ompF [b0929]. MetaNetX MNXR104646.
- D-tartrate [extracellular space] ⇌ D-tartrate [periplasm]. D-tartrate transport via diffusion (extracellular to periplasm), encoded by ompN [b1377] or ompC [b2215] or phoE [b0241] or ompF [b0929]. Rhea 35199, 35200; MetaNetX MNXR104722.
- Trimethylamine [extracellular space] ⇌ Trimethylamine [periplasm]. Trimethylamine transport via diffusion (extracellular to periplasm), encoded by phoE [b0241] or ompF [b0929] or ompN [b1377] or ompC [b2215]. MetaNetX MNXR104884.
- L-tartrate [extracellular space] ⇌ L-tartrate [periplasm]. Tartrate transport via diffusion (extracellular to periplasm), encoded by phoE [b0241] or ompF [b0929] or ompN [b1377] or ompC [b2215]. MetaNetX MNXR104724.
- Taurine [extracellular space] ⇌ Taurine [periplasm]. Taurine transport via diffusion (extracellular to periplasm), encoded by phoE [b0241] or ompF [b0929] or ompN [b1377] or ompC [b2215]. MetaNetX MNXR104733.
- Thiocyanate [extracellular space] ⇌ Thiocyanate [periplasm]. Thiocyanate transport via diffusion (extracellular to periplasm), encoded by phoE [b0241] or ompF [b0929] or ompN [b1377] or ompC [b2215]. MetaNetX MNXR104749.
- Trehalose [extracellular space] ⇌ Trehalose [periplasm]. Trehalose transport via diffusion (extracellular to periplasm), encoded by phoE [b0241] or ompF [b0929] or ompN [b1377] or ompC [b2215]. Rhea 17631, 17632; MetaNetX MNXR104933.
- Thymidine [extracellular space] ⇌ Thymidine [periplasm]. Thymidine transport via diffusion (extracellular to periplasm), encoded by phoE [b0241] or ompF [b0929] or ompN [b1377] or ompC [b2215]. MetaNetX MNXR104821.
- L-Tryptophan [extracellular space] ⇌ L-Tryptophan [periplasm]. L-tryptophan transport via diffusion (extracellular to periplasm), encoded by phoE [b0241] or ompF [b0929] or ompN [b1377] or ompC [b2215]. MetaNetX MNXR104949.
- Thiosulfate [extracellular space] ⇌ Thiosulfate [periplasm]. Thiosulfate transport via diffusion (extracellular to periplasm), encoded by phoE [b0241] or ompF [b0929] or ompN [b1377] or ompC [b2215]. Rhea 32808, 32810; MetaNetX MNXR104966.
- Tetracycline [extracellular space] ⇌ Tetracycline [periplasm]. Tetracycline transport via diffusion (extracellular to periplasm), encoded by ompN [b1377] or ompC [b2215] or ompF [b0929] or phoE [b0241]. Rhea 35242, 35240; MetaNetX MNXR104976.
- Tyramine [extracellular space] ⇌ Tyramine [periplasm]. Tyramine transport via diffusion (extracellular to periplasm), encoded by phoE [b0241] or ompF [b0929] or ompN [b1377] or ompC [b2215]. MetaNetX MNXR104985.
- Phosphotyrosine [extracellular space] ⇌ Phosphotyrosine [periplasm]. Phopho-L-tyrosine transport via diffusion (extracellular to periplasm), encoded by ompC [b2215] or phoE [b0241] or ompF [b0929] or ompN [b1377]. MetaNetX MNXR104999.
- L-Tyrosine [extracellular space] ⇌ L-Tyrosine [periplasm]. L-tyrosine transport via diffusion (extracellular to periplasm), encoded by phoE [b0241] or ompF [b0929] or ompN [b1377] or ompC [b2215]. MetaNetX MNXR105002.
- Tungstate [extracellular space] ⇌ Tungstate [periplasm]. Tungstate transport via diffusion (extracellular to periplasm), encoded by ompC [b2215] or ompN [b1377] or phoE [b0241] or ompF [b0929]. Rhea 32842, 32841; MetaNetX MNXR104979.
- UDP-N-acetyl-D-glucosamine [extracellular space] ⇌ UDP-N-acetyl-D-glucosamine [periplasm]. UDP-N-acetyl-D-glucosamine transport via diffusion (extracellular to periplasm), encoded by phoE [b0241] or ompF [b0929] or ompN [b1377] or ompC [b2215]. MetaNetX MNXR105021.
- L-Valine [extracellular space] ⇌ L-Valine [periplasm]. L-valine transport via diffusion (extracellular to periplasm), encoded by phoE [b0241] or ompF [b0929] or ompN [b1377] or ompC [b2215]. Rhea 29706, 29703; MetaNetX MNXR105190.
- UDP-N-acetyl-D-galactosamine [extracellular space] ⇌ UDP-N-acetyl-D-galactosamine [periplasm]. UDP-N-acetyl-D-galactosamine transport via diffusion (extracellular to periplasm), encoded by phoE [b0241] or ompF [b0929] or ompN [b1377] or ompC [b2215]. MetaNetX MNXR105046.
- UDPgalactose [extracellular space] ⇌ UDPgalactose [periplasm]. UDPgalactose transport via diffusion (extracellular to periplasm), encoded by phoE [b0241] or ompF [b0929] or ompN [b1377] or ompC [b2215]. MetaNetX MNXR105061.
- Xanthine [extracellular space] ⇌ Xanthine [periplasm]. Xanthine transport via diffusion (extracellular to periplasm), encoded by phoE [b0241] or ompF [b0929] or ompN [b1377] or ompC [b2215]. MetaNetX MNXR105226.
- Xanthosine 5'-phosphate [extracellular space] ⇌ Xanthosine 5'-phosphate [periplasm]. XMP transport via diffusion (extracellular to periplasm), encoded by phoE [b0241] or ompF [b0929] or ompN [b1377] or ompC [b2215]. MetaNetX MNXR105231.
- Xanthosine [extracellular space] ⇌ Xanthosine [periplasm]. Xanthosine transport via diffusion (extracellular to periplasm), encoded by phoE [b0241] or ompF [b0929] or ompN [b1377] or ompC [b2215]. MetaNetX MNXR105247.
- D-Ribose [extracellular space] ⇌ D-Ribose [periplasm]. Ribose transport via diffusion (extracellular to periplasm), encoded by phoE [b0241] or ompF [b0929] or ompN [b1377] or ompC [b2215]. MetaNetX MNXR104036.
- UDP-D-glucuronate [extracellular space] ⇌ UDP-D-glucuronate [periplasm]. UDP-D-glucuronate transport via diffusion (extracellular to periplasm), encoded by phoE [b0241] or ompF [b0929] or ompN [b1377] or ompC [b2215]. MetaNetX MNXR105066.
- L-Xylulose [extracellular space] ⇌ L-Xylulose [periplasm]. L-xylulose transport via diffusion (extracellular to periplasm), encoded by phoE [b0241] or ompF [b0929] or ompN [b1377] or ompC [b2215]. MetaNetX MNXR138931.
- UDPglucose [extracellular space] ⇌ UDPglucose [periplasm]. UDPglucose transport via diffusion (extracellular to periplasm), encoded by phoE [b0241] or ompF [b0929] or ompN [b1377] or ompC [b2215]. MetaNetX MNXR143086.
- D-Xylose [extracellular space] ⇌ D-Xylose [periplasm]. D-xylose transport via diffusion (extracellular to periplasm), encoded by phoE [b0241] or ompF [b0929] or ompN [b1377] or ompC [b2215]. MetaNetX MNXR105270.
- Zinc [extracellular space] ⇌ Zinc [periplasm]. Zinc (Zn+2) transport via diffusion (extracellular to periplasm), encoded by phoE [b0241] or ompF [b0929] or ompN [b1377] or ompC [b2215]. Rhea 29353, 29351; MetaNetX MNXR105280.
- L-Rhamnose [extracellular space] ⇌ L-Rhamnose [periplasm]. L-rhamnose transport via diffusion (extracellular to periplasm), encoded by ompC [b2215] or phoE [b0241] or ompF [b0929] or ompN [b1377]. Rhea 34995, 34998; MetaNetX MNXR104042.
- UMP [extracellular space] ⇌ UMP [periplasm]. UMP transport via diffusion (extracellular to periplasm), encoded by ompF [b0929] or ompN [b1377] or ompC [b2215] or phoE [b0241]. Rhea 27927, 27929; MetaNetX MNXR105127.
- Uracil [extracellular space] ⇌ Uracil [periplasm]. Uracil transport via diffusion (extracellular to periplasm), encoded by phoE [b0241] or ompF [b0929] or ompN [b1377] or ompC [b2215]. Rhea 27320, 28622; MetaNetX MNXR105147.
- Urea [extracellular space] ⇌ Urea [periplasm]. Urea transport via diffusion (extracellular to periplasm), encoded by phoE [b0241] or ompF [b0929] or ompN [b1377] or ompC [b2215]. Rhea 32802, 32799; MetaNetX MNXR105156.